Glycolysis and Gluconeogenesis in an organism or community that the file does not name
Subsystem of 2015_07_30_model (marichards/methanococcus), a genome-scale metabolic model of an organism or community that the file does not name. It holds 12 reactions and 9 genes.

1. 2-Phospho-D-glycerate hydro-lyase (rxn00459_c0), EC 4.2.1.11
   2-Phospho-D-glycerate ⇌ H2O + Phosphoenolpyruvate  (cytosol)
   Genes: mmp0396

2. ATP:pyruvate O2-phosphotransferase (rxn00148_c0), EC 2.7.1.40
   ATP + Pyruvate ⇌ ADP + Phosphoenolpyruvate  (cytosol)
   Genes: mmp1605

3. D-Glucose-6-phosphate ketol-isomerase (rxn00558_c0), EC 5.3.1.9
   D-glucose-6-phosphate ⇌ D-fructose-6-phosphate  (cytosol)
   Genes: mmp1295

4. beta-D-Glucose 6-phosphate ketol-isomerase (rxn02380_c0), EC 5.3.1.9
   beta-D-Glucose_6-phosphate ⇌ D-fructose-6-phosphate  (cytosol)
   Genes: mmp1295

5. D-Fructose-1,6-bisphosphate 1-phosphohydrolase (rxn00549_c0), EC 3.1.3.11
   H2O + D-fructose-1_6-bisphosphate ⇌ H + Phosphate + D-fructose-6-phosphate  (cytosol)
   Genes: mmp0317

6. D-Fructose-1,6-bisphosphate D-glyceraldehyde-3-phosphate-lyase (rxn00786_c0), EC 4.1.2.13
   D-fructose-1_6-bisphosphate ⇌ Glycerone-phosphate + Glyceraldehyde3-phosphate  (cytosol)
   Genes: mmp0293

7. D-glyceraldehyde-3-phosphate:ferredoxin oxidoreductase (rxn07191_c0), EC 1.2.7.6
   H2O + Glyceraldehyde3-phosphate + Oxidizedferredoxin → 3 H + 3-Phosphoglycerate + Reducedferredoxin  (cytosol)
   Genes: mmp0945

8. ATP:3-phospho-D-glycerate 1-phosphotransferase (rxn01100_c0), EC 2.7.2.3
   H + ATP + 3-Phosphoglycerate ⇌ ADP + 1_3-Bisphospho-D-glycerate  (cytosol)
   Genes: mmp1532

9. D-Glyceraldehyde-3-phosphate:NADP+ oxidoreductase(phosphorylating) (rxn00782_c0), EC 1.2.1.12, 1.2.1.13, 1.2.1.59
   NADPH + 1_3-Bisphospho-D-glycerate → NADP + Phosphate + Glyceraldehyde3-phosphate  (cytosol)
   Genes: mmp0325

10. D-Glyceraldehyde-3-phosphate:NAD+ oxidoreductase(phosphorylating) (rxn00781_c0), EC 1.2.1.12, 1.2.1.13, 1.2.1.59
   NADP + Phosphate + Glyceraldehyde3-phosphate ⇌ NADPH + 1_3-Bisphospho-D-glycerate  (cytosol)
   Genes: mmp0325

11. ATP:pyruvate,water phosphotransferase (rxn00147_c0), EC 2.7.9.2
   H2O + ATP + Pyruvate → H + Phosphate + Phosphoenolpyruvate + AMP  (cytosol)
   Genes: mmp1094

12. alpha-D-Glucose 6-phosphate ketol-isomerase (rxn01977_c0), EC 5.1.3.15, 5.3.1.9
   D-glucose-6-phosphate ⇌ beta-D-Glucose_6-phosphate  (cytosol)
   Genes: mmp1295

Genes: mmp0396, mmp1295, mmp0293, mmp0945, mmp0325, mmp1094, mmp0317, mmp1605, mmp1532